Reactions with no subsystem in an organism or community that the file does not name (part 46 of 112)
Subsystem of modelKMX_HSA (edkerk/pcSecYeastSpecies), a genome-scale metabolic model of an organism or community that the file does not name. It holds 17131 reactions and 738 genes.

- 665 ATP + 665 H2O + KLMA 40599 subunit → 665 H+ + 665 ADP + 665 phosphate + 15 L-glycine + 47 L-serine + 35 L-glutamate + 19 L-glutamine + 29 L-aspartate + 19 L-alanine + 40 L-asparagine + 18 L-arginine + 27 L-threonine + 2 L-cysteine + 7 L-tryptophan + 11 L-methionine + 64 L-leucine + 43 L-valine + 36 L-isoleucine + 24 L-lysine + 26 L-proline + 10 L-histidine + 24 L-phenylalanine + 17 L-tyrosine in the cytoplasm. r_KLMA_40599_subunit_degradation, no gene assigned.
- KLMA_40599_M9_misf → KLMA_40599_M9_misf2 in the endoplasmic reticulum. KLMA 40599 M9 cycle accumulation, no gene assigned.
- 2 GDP-alpha-D-mannose[Golgi] + KLMA 40599 M8[Golgi] → 2 GDP[Golgi] + KLMA 40599 M8 GNG G1[Golgi] in the Golgi. KLMA 40599 M8 GLNG Golgi N linked glycosylation I sec Och1p complex, no gene assigned.
- 2 GDP-alpha-D-mannose[Golgi] + KLMA 40599 M8 GNG G1[Golgi] → 2 GDP[Golgi] + KLMA 40599 M8 GNG G2[Golgi] in the Golgi. KLMA 40599 M8 GLNG Golgi N linked glycosylation II sec MPOLI complex, no gene assigned.
- 15.6 GDP-alpha-D-mannose[Golgi] + KLMA 40599 M8 GNG G2[Golgi] → 15.6 GDP[Golgi] + KLMA 40599 M8 GNG G3[Golgi] in the Golgi. KLMA 40599 M8 GLNG Golgi N linked glycosylation III sec MPoLII complex, no gene assigned.
- 2 GDP-alpha-D-mannose[Golgi] + KLMA 40599 M8 GNG G3[Golgi] → 2 GDP[Golgi] + KLMA 40599 M8 GNG G4[Golgi] in the Golgi. KLMA 40599 M8 GLNG Golgi N linked glycosylation II sec Mnn1p Mnn2p Mnn5p complex, no gene assigned.
- KLMA 40599 M8 GNG G4[Golgi] → KLMA 40599 M8 GNG G4 mature[Golgi] in the Golgi. KLMA_40599_M8_GNG_G4 Mature, no gene assigned.
- KLMA_40601_misf → KLMA_40601_misf_G1 in the endoplasmic reticulum. KLMA_40601_ERAD2B, no gene assigned.
- KLMA_40601_misf_G1 → KLMA_40601_misf_G2 in the endoplasmic reticulum. KLMA_40601_ER no real function3, no gene assigned.
- KLMA_40601_misf_G2 → KLMA_40601_misf_G3 in the endoplasmic reticulum. KLMA_40601_ER no real function4, no gene assigned.
- KLMA_40601_misf_G3 → KLMA_40601_misf_G4 in the endoplasmic reticulum. KLMA 40601 GPImisfoldII, no gene assigned.
- KLMA_40601_misf_G4 → KLMA_40601_misf_G5 in the endoplasmic reticulum. KLMA_40601_Survaliancecplx formation of misfoled protein_Yos9p_Hrd3p_Hrd1p_Usa1p_Der1p, no gene assigned.
- KLMA 40601 misf G6 → KLMA 40601 misfolding in the cytoplasm. KLMA 40601 ERAD sec Dsk2p Rad23p Uba1p complex, no gene assigned.
- KLMA 40601 misfolding → KLMA 40601 subunit in the cytoplasm. KLMA_40601_degradation_misfolding_c, no gene assigned.
- 808 ATP + 808 H2O + KLMA 40601 subunit → 808 H+ + 808 ADP + 808 phosphate + 17 L-glycine + 61 L-serine + 65 L-glutamate + 25 L-glutamine + 41 L-aspartate + 30 L-alanine + 36 L-asparagine + 22 L-arginine + 24 L-threonine + 8 L-cysteine + 6 L-tryptophan + 14 L-methionine + 77 L-leucine + 30 L-valine + 39 L-isoleucine + 45 L-lysine + 29 L-proline + 13 L-histidine + 22 L-phenylalanine + 19 L-tyrosine in the cytoplasm. r_KLMA_40601_subunit_degradation, no gene assigned.
- KLMA_40601_misf → KLMA_40601_misf2 in the endoplasmic reticulum. KLMA_40601_cycle_accumulation, no gene assigned.
- KLMA_40601[Golgi] → KLMA 40601 mature[Golgi] in the Golgi. KLMA_40601 Mature, no gene assigned.
- KLMA_40601_mature → KLMA_40601_folding in the endoplasmic reticulum. KLMA_40601_mature_GLER3_final demand, no gene assigned.
- KLMA_40604_misf → KLMA_40604_misf_G1 in the endoplasmic reticulum. KLMA_40604_ERAD2B, no gene assigned.
- KLMA_40604_misf_G1 → KLMA_40604_misf_G2 in the endoplasmic reticulum. KLMA_40604_ER no real function3, no gene assigned.
- KLMA_40604_misf_G2 → KLMA_40604_misf_G3 in the endoplasmic reticulum. KLMA_40604_ER no real function4, no gene assigned.
- KLMA_40604_misf_G3 → KLMA_40604_misf_G4 in the endoplasmic reticulum. KLMA 40604 GPImisfoldII, no gene assigned.
- KLMA_40604_misf_G4 → KLMA_40604_misf_G5 in the endoplasmic reticulum. KLMA_40604_Survaliancecplx formation of misfoled protein_Yos9p_Hrd3p_Hrd1p_Usa1p_Der1p, no gene assigned.
- KLMA 40604 misf G6 → KLMA 40604 misfolding in the cytoplasm. KLMA 40604 ERAD sec Dsk2p Rad23p Uba1p complex, no gene assigned.
- KLMA 40604 misfolding → KLMA 40604 subunit in the cytoplasm. KLMA_40604_degradation_misfolding_c, no gene assigned.
- 247 ATP + 247 H2O + KLMA 40604 subunit → 247 H+ + 247 ADP + 247 phosphate + 9 L-glycine + 15 L-serine + 17 L-glutamate + 9 L-glutamine + 14 L-aspartate + 14 L-alanine + 13 L-asparagine + 18 L-arginine + 5 L-threonine + 2 L-cysteine + 2 L-tryptophan + 2 L-methionine + 15 L-leucine + 17 L-valine + 12 L-isoleucine + 9 L-lysine + 3 L-proline + L-histidine + 9 L-phenylalanine + 5 L-tyrosine in the cytoplasm. r_KLMA_40604_subunit_degradation, no gene assigned.
- KLMA_40604_misf → KLMA_40604_misf2 in the endoplasmic reticulum. KLMA_40604_cycle_accumulation, no gene assigned.
- KLMA_40604[Golgi] → KLMA 40604 mature[Golgi] in the Golgi. KLMA_40604 Mature, no gene assigned.
- KLMA_50145_M9_misf → KLMA_50145_M9_misf_G1 in the endoplasmic reticulum. KLMA 50145 M9 ERAD2B, no gene assigned.
- KLMA_50145_M9_misf_G3 → KLMA_50145_M9_misf_G4 in the endoplasmic reticulum. KLMA 50145 M9 GPImisfoldII, no gene assigned.
- KLMA_50145_M9_misf_G4 → KLMA_50145_M9_misf_G5 in the endoplasmic reticulum. KLMA 50145 M9 sec Cue1p Ubc6p Ubc7p Hrd1p Hrd3p Der1p complex, no gene assigned.
- KLMA_50145_M9_misf_G4 → KLMA_50145_M9_misf_G5 in the endoplasmic reticulum. KLMA 50145 M9 ERADM2 sec Cue1p Ubc6p Ubc7p Doa10p complex, no gene assigned.
- KLMA 50145 misfolding → KLMA 50145 subunit in the cytoplasm. KLMA_50145_degradation_misfolding_c, no gene assigned.
- 258 ATP + 258 H2O + KLMA 50145 subunit → 258 H+ + 258 ADP + 258 phosphate + 10 L-glycine + 10 L-serine + 11 L-glutamate + 11 L-glutamine + 7 L-aspartate + 19 L-alanine + 8 L-asparagine + 4 L-arginine + 14 L-threonine + 4 L-tryptophan + 5 L-methionine + 23 L-leucine + 16 L-valine + 10 L-isoleucine + 19 L-lysine + 14 L-proline + 2 L-histidine + 8 L-phenylalanine + 5 L-tyrosine in the cytoplasm. r_KLMA_50145_subunit_degradation, no gene assigned.
- KLMA_50145_M9_misf → KLMA_50145_M9_misf2 in the endoplasmic reticulum. KLMA 50145 M9 cycle accumulation, no gene assigned.
- GDP-alpha-D-mannose[Golgi] + KLMA 50145 M8[Golgi] → GDP[Golgi] + KLMA 50145 M8 GNG G1[Golgi] in the Golgi. KLMA 50145 M8 GLNG Golgi N linked glycosylation I sec Och1p complex, no gene assigned.
- GDP-alpha-D-mannose[Golgi] + KLMA 50145 M8 GNG G1[Golgi] → GDP[Golgi] + KLMA 50145 M8 GNG G2[Golgi] in the Golgi. KLMA 50145 M8 GLNG Golgi N linked glycosylation II sec MPOLI complex, no gene assigned.
- 7.8 GDP-alpha-D-mannose[Golgi] + KLMA 50145 M8 GNG G2[Golgi] → 7.8 GDP[Golgi] + KLMA 50145 M8 GNG G3[Golgi] in the Golgi. KLMA 50145 M8 GLNG Golgi N linked glycosylation III sec MPoLII complex, no gene assigned.
- GDP-alpha-D-mannose[Golgi] + KLMA 50145 M8 GNG G3[Golgi] → GDP[Golgi] + KLMA 50145 M8 GNG G4[Golgi] in the Golgi. KLMA 50145 M8 GLNG Golgi N linked glycosylation II sec Mnn1p Mnn2p Mnn5p complex, no gene assigned.
- KLMA 50145 M8 GNG G4[Golgi] → KLMA 50145 M8 GNG G4 mature[Golgi] in the Golgi. KLMA_50145_M8_GNG_G4 Mature, no gene assigned.
- KLMA_50394_GPI_G6_M9_misf → KLMA_50394_GPI_G6_M9_misf_G1 in the endoplasmic reticulum. KLMA 50394 GPI G6 M9 ERAD2B, no gene assigned.
- KLMA_50394_GPI_G6_M9_misf_G4 → KLMA_50394_GPI_G6_M9_misf_G5 in the endoplasmic reticulum. KLMA_50394_GPI_G6_M9_Survaliancecplx formation of misfoled protein_Yos9p_Hrd3p_Hrd1p_Usa1p_Der1p, no gene assigned.
- KLMA 50394 misfolding → KLMA 50394 subunit in the cytoplasm. KLMA_50394_degradation_misfolding_c, no gene assigned.
- 163 ATP + 163 H2O + KLMA 50394 subunit → 163 H+ + 163 ADP + 163 phosphate + 8 L-glycine + 16 L-serine + 5 L-glutamate + 13 L-glutamine + 6 L-aspartate + 4 L-alanine + 5 L-asparagine + 6 L-arginine + 8 L-threonine + 2 L-tryptophan + 8 L-methionine + 13 L-leucine + 3 L-valine + 8 L-isoleucine + 9 L-lysine + L-proline + L-histidine + 8 L-phenylalanine + 3 L-tyrosine in the cytoplasm. r_KLMA_50394_subunit_degradation, no gene assigned.
- KLMA_50394_GPI_G6_M9_misf → KLMA_50394_GPI_G6_M9_misf2 in the endoplasmic reticulum. KLMA 50394 GPI G6 M9 cycle accumulation, no gene assigned.
- GDP-alpha-D-mannose[Golgi] + KLMA 50394 GPI G6 M8[Golgi] → GDP[Golgi] + KLMA 50394 GPI G6 M8 GNG G1[Golgi] in the Golgi. KLMA 50394 GPI G6 M8 GLNG Golgi N linked glycosylation I sec Och1p complex, no gene assigned.
- GDP-alpha-D-mannose[Golgi] + KLMA 50394 GPI G6 M8 GNG G1[Golgi] → GDP[Golgi] + KLMA 50394 GPI G6 M8 GNG G2[Golgi] in the Golgi. KLMA 50394 GPI G6 M8 GLNG Golgi N linked glycosylation II sec MPOLI complex, no gene assigned.
- 7.8 GDP-alpha-D-mannose[Golgi] + KLMA 50394 GPI G6 M8 GNG G2[Golgi] → 7.8 GDP[Golgi] + KLMA 50394 GPI G6 M8 GNG G3[Golgi] in the Golgi. KLMA 50394 GPI G6 M8 GLNG Golgi N linked glycosylation III sec MPoLII complex, no gene assigned.
- GDP-alpha-D-mannose[Golgi] + KLMA 50394 GPI G6 M8 GNG G3[Golgi] → GDP[Golgi] + KLMA 50394 GPI G6 M8 GNG G4[Golgi] in the Golgi. KLMA 50394 GPI G6 M8 GLNG Golgi N linked glycosylation II sec Mnn1p Mnn2p Mnn5p complex, no gene assigned.
- KLMA 50394 GPI G6 M8 GNG G4[Golgi] → KLMA 50394 GPI G6 M8 GNG G4 mature[Golgi] in the Golgi. KLMA_50394_GPI_G6_M8_GNG_G4 Mature, no gene assigned.
- KLMA_50417_misf → KLMA_50417_misf_G1 in the endoplasmic reticulum. KLMA_50417_ERAD2B, no gene assigned.
- KLMA_50417_misf_G1 → KLMA_50417_misf_G2 in the endoplasmic reticulum. KLMA_50417_ER no real function3, no gene assigned.
- KLMA_50417_misf_G2 → KLMA_50417_misf_G3 in the endoplasmic reticulum. KLMA_50417_ER no real function4, no gene assigned.
- KLMA_50417_misf_G3 → KLMA_50417_misf_G4 in the endoplasmic reticulum. KLMA 50417 GPImisfoldII, no gene assigned.
- KLMA_50417_misf_G4 → KLMA_50417_misf_G5 in the endoplasmic reticulum. KLMA_50417_Survaliancecplx formation of misfoled protein_Yos9p_Hrd3p_Hrd1p_Usa1p_Der1p, no gene assigned.
- KLMA 50417 misf G6 → KLMA 50417 misfolding in the cytoplasm. KLMA 50417 ERAD sec Dsk2p Rad23p Uba1p complex, no gene assigned.
- KLMA 50417 misfolding → KLMA 50417 subunit in the cytoplasm. KLMA_50417_degradation_misfolding_c, no gene assigned.
- 245 ATP + 245 H2O + KLMA 50417 subunit → 245 H+ + 245 ADP + 245 phosphate + 8 L-glycine + 12 L-serine + 12 L-glutamate + 7 L-glutamine + 12 L-aspartate + 13 L-alanine + 12 L-asparagine + 8 L-arginine + 15 L-threonine + 2 L-cysteine + 2 L-tryptophan + 9 L-methionine + 16 L-leucine + 10 L-valine + 15 L-isoleucine + 12 L-lysine + 4 L-proline + 3 L-histidine + 10 L-phenylalanine + 8 L-tyrosine in the cytoplasm. r_KLMA_50417_subunit_degradation, no gene assigned.
- KLMA_50417_misf → KLMA_50417_misf2 in the endoplasmic reticulum. KLMA_50417_cycle_accumulation, no gene assigned.
- KLMA_50417[Golgi] → KLMA 50417 mature[Golgi] in the Golgi. KLMA_50417 Mature, no gene assigned.
- KLMA 50462 peptide → KLMA 50462 folding in the nucleus. KLMA_50462 folding into n, no gene assigned.
- KLMA 50462 folding → KLMA 50462 misfolding in the nucleus. KLMA_50462 Misfolding, no gene assigned.
- KLMA 50462 misfolding → KLMA 50462 subunit in the nucleus. KLMA_50462 Misfolding, no gene assigned.
- KLMA_50522_M9_misf → KLMA_50522_M9_misf_G1 in the endoplasmic reticulum. KLMA 50522 M9 ERAD2B, no gene assigned.
- KLMA_50522_M9_misf_G3 → KLMA_50522_M9_misf_G4 in the endoplasmic reticulum. KLMA 50522 M9 GPImisfoldII, no gene assigned.
- KLMA_50522_M9_misf_G4 → KLMA_50522_M9_misf_G5 in the endoplasmic reticulum. KLMA_50522_M9_Survaliancecplx formation of misfoled protein_Yos9p_Hrd3p_Hrd1p_Usa1p_Der1p, no gene assigned.
- KLMA 50522 misfolding → KLMA 50522 subunit in the cytoplasm. KLMA_50522_degradation_misfolding_c, no gene assigned.
- 1170 ATP + 1170 H2O + KLMA 50522 subunit → 1170 H+ + 1170 ADP + 1170 phosphate + 23 L-glycine + 89 L-serine + 68 L-glutamate + 48 L-glutamine + 56 L-aspartate + 30 L-alanine + 63 L-asparagine + 40 L-arginine + 54 L-threonine + 6 L-cysteine + 10 L-tryptophan + 23 L-methionine + 116 L-leucine + 47 L-valine + 58 L-isoleucine + 61 L-lysine + 28 L-proline + 10 L-histidine + 40 L-phenylalanine + 31 L-tyrosine in the cytoplasm. r_KLMA_50522_subunit_degradation, no gene assigned.
- KLMA_50522_M9_misf → KLMA_50522_M9_misf2 in the endoplasmic reticulum. KLMA 50522 M9 cycle accumulation, no gene assigned.
- 9 GDP-alpha-D-mannose[Golgi] + KLMA 50522 M8[Golgi] → 9 GDP[Golgi] + KLMA 50522 M8 GNG G1[Golgi] in the Golgi. KLMA 50522 M8 GLNG Golgi N linked glycosylation I sec Och1p complex, no gene assigned.
- 9 GDP-alpha-D-mannose[Golgi] + KLMA 50522 M8 GNG G1[Golgi] → 9 GDP[Golgi] + KLMA 50522 M8 GNG G2[Golgi] in the Golgi. KLMA 50522 M8 GLNG Golgi N linked glycosylation II sec MPOLI complex, no gene assigned.
- 70.2 GDP-alpha-D-mannose[Golgi] + KLMA 50522 M8 GNG G2[Golgi] → 70.2 GDP[Golgi] + KLMA 50522 M8 GNG G3[Golgi] in the Golgi. KLMA 50522 M8 GLNG Golgi N linked glycosylation III sec MPoLII complex, no gene assigned.
- 9 GDP-alpha-D-mannose[Golgi] + KLMA 50522 M8 GNG G3[Golgi] → 9 GDP[Golgi] + KLMA 50522 M8 GNG G4[Golgi] in the Golgi. KLMA 50522 M8 GLNG Golgi N linked glycosylation II sec Mnn1p Mnn2p Mnn5p complex, no gene assigned.
- KLMA 50522 M8 GNG G4[Golgi] → KLMA 50522 M8 GNG G4 mature[Golgi] in the Golgi. KLMA_50522_M8_GNG_G4 Mature, no gene assigned.
- KLMA_60108_M9_misf → KLMA_60108_M9_misf_G1 in the endoplasmic reticulum. KLMA 60108 M9 ERAD2B, no gene assigned.
- KLMA_60108_M9_misf_G3 → KLMA_60108_M9_misf_G4 in the endoplasmic reticulum. KLMA 60108 M9 GPImisfoldII, no gene assigned.
- KLMA_60108_M9_misf_G4 → KLMA_60108_M9_misf_G5 in the endoplasmic reticulum. KLMA 60108 M9 sec Cue1p Ubc6p Ubc7p Hrd1p Hrd3p Der1p complex, no gene assigned.
- KLMA_60108_M9_misf_G4 → KLMA_60108_M9_misf_G5 in the endoplasmic reticulum. KLMA 60108 M9 ERADM2 sec Cue1p Ubc6p Ubc7p Doa10p complex, no gene assigned.
- KLMA 60108 misfolding → KLMA 60108 subunit in the cytoplasm. KLMA_60108_degradation_misfolding_c, no gene assigned.
- 442 ATP + 442 H2O + KLMA 60108 subunit → 442 H+ + 442 ADP + 442 phosphate + 15 L-glycine + 27 L-serine + 26 L-glutamate + 10 L-glutamine + 25 L-aspartate + 22 L-alanine + 25 L-asparagine + 13 L-arginine + 17 L-threonine + 2 L-cysteine + L-tryptophan + 8 L-methionine + 38 L-leucine + 26 L-valine + 15 L-isoleucine + 19 L-lysine + 7 L-proline + 10 L-histidine + 18 L-phenylalanine + 17 L-tyrosine in the cytoplasm. r_KLMA_60108_subunit_degradation, no gene assigned.
- KLMA_60108_M9_misf → KLMA_60108_M9_misf2 in the endoplasmic reticulum. KLMA 60108 M9 cycle accumulation, no gene assigned.
- GDP-alpha-D-mannose[Golgi] + KLMA 60108 M8[Golgi] → GDP[Golgi] + KLMA 60108 M8 GNG G1[Golgi] in the Golgi. KLMA 60108 M8 GLNG Golgi N linked glycosylation I sec Och1p complex, no gene assigned.
- GDP-alpha-D-mannose[Golgi] + KLMA 60108 M8 GNG G1[Golgi] → GDP[Golgi] + KLMA 60108 M8 GNG G2[Golgi] in the Golgi. KLMA 60108 M8 GLNG Golgi N linked glycosylation II sec MPOLI complex, no gene assigned.
- 7.8 GDP-alpha-D-mannose[Golgi] + KLMA 60108 M8 GNG G2[Golgi] → 7.8 GDP[Golgi] + KLMA 60108 M8 GNG G3[Golgi] in the Golgi. KLMA 60108 M8 GLNG Golgi N linked glycosylation III sec MPoLII complex, no gene assigned.
- GDP-alpha-D-mannose[Golgi] + KLMA 60108 M8 GNG G3[Golgi] → GDP[Golgi] + KLMA 60108 M8 GNG G4[Golgi] in the Golgi. KLMA 60108 M8 GLNG Golgi N linked glycosylation II sec Mnn1p Mnn2p Mnn5p complex, no gene assigned.
- KLMA 60108 M8 GNG G4[Golgi] → KLMA 60108 M8 GNG G4 mature[Golgi] in the Golgi. KLMA_60108_M8_GNG_G4 Mature, no gene assigned.
- KLMA_60108_mature → KLMA_60108_folding in the endoplasmic reticulum. KLMA_60108_M8_GNG_G4_mature_GLER3_final demand, no gene assigned.
- KLMA_60158_misf → KLMA_60158_misf_G1 in the endoplasmic reticulum. KLMA_60158_ERAD2B, no gene assigned.
- KLMA_60158_misf_G1 → KLMA_60158_misf_G2 in the endoplasmic reticulum. KLMA_60158_ER no real function3, no gene assigned.
- KLMA_60158_misf_G2 → KLMA_60158_misf_G3 in the endoplasmic reticulum. KLMA_60158_ER no real function4, no gene assigned.
- KLMA_60158_misf_G3 → KLMA_60158_misf_G4 in the endoplasmic reticulum. KLMA 60158 GPImisfoldII, no gene assigned.
- KLMA_60158_misf_G4 → KLMA_60158_misf_G5 in the endoplasmic reticulum. KLMA 60158 sec Cue1p Ubc6p Ubc7p Hrd1p Hrd3p Der1p complex, no gene assigned.
- KLMA_60158_misf_G4 → KLMA_60158_misf_G5 in the endoplasmic reticulum. KLMA_60158_ERADM2_sec_Cue1p_Ubc6p_Ubc7p_Doa10p_complex, no gene assigned.
- KLMA 60158 misf G6 → KLMA 60158 misfolding in the cytoplasm. KLMA 60158 ERAD sec Dsk2p Rad23p Uba1p complex, no gene assigned.
- KLMA 60158 misfolding → KLMA 60158 subunit in the cytoplasm. KLMA_60158_degradation_misfolding_c, no gene assigned.
- 192 ATP + 192 H2O + KLMA 60158 subunit → 192 H+ + 192 ADP + 192 phosphate + 13 L-glycine + 13 L-serine + 6 L-glutamate + 5 L-glutamine + 8 L-aspartate + 3 L-alanine + 9 L-asparagine + 3 L-arginine + 5 L-threonine + L-cysteine + 3 L-tryptophan + 5 L-methionine + 17 L-leucine + 17 L-valine + 9 L-isoleucine + 12 L-lysine + 5 L-proline + 4 L-histidine + 5 L-phenylalanine + 6 L-tyrosine in the cytoplasm. r_KLMA_60158_subunit_degradation, no gene assigned.
- KLMA_60158_misf → KLMA_60158_misf2 in the endoplasmic reticulum. KLMA_60158_cycle_accumulation, no gene assigned.
- KLMA_60158[Golgi] → KLMA 60158 mature[Golgi] in the Golgi. KLMA_60158 Mature, no gene assigned.
- KLMA_60191_M9_misf → KLMA_60191_M9_misf_G1 in the endoplasmic reticulum. KLMA 60191 M9 ERAD2B, no gene assigned.
- KLMA_60191_M9_misf_G3 → KLMA_60191_M9_misf_G4 in the endoplasmic reticulum. KLMA 60191 M9 GPImisfoldII, no gene assigned.
- KLMA_60191_M9_misf_G4 → KLMA_60191_M9_misf_G5 in the endoplasmic reticulum. KLMA_60191_M9_Survaliancecplx formation of misfoled protein_Yos9p_Hrd3p_Hrd1p_Usa1p_Der1p, no gene assigned.
- KLMA 60191 misfolding → KLMA 60191 subunit in the cytoplasm. KLMA_60191_degradation_misfolding_c, no gene assigned.
- 1121 ATP + 1121 H2O + KLMA 60191 subunit → 1121 H+ + 1121 ADP + 1121 phosphate + 30 L-glycine + 75 L-serine + 88 L-glutamate + 37 L-glutamine + 55 L-aspartate + 61 L-alanine + 43 L-asparagine + 32 L-arginine + 49 L-threonine + 2 L-cysteine + 3 L-tryptophan + 10 L-methionine + 97 L-leucine + 59 L-valine + 40 L-isoleucine + 70 L-lysine + 31 L-proline + 24 L-histidine + 30 L-phenylalanine + 28 L-tyrosine in the cytoplasm. r_KLMA_60191_subunit_degradation, no gene assigned.
- KLMA_60191_M9_misf → KLMA_60191_M9_misf2 in the endoplasmic reticulum. KLMA 60191 M9 cycle accumulation, no gene assigned.
- 6 GDP-alpha-D-mannose[Golgi] + KLMA 60191 M8[Golgi] → 6 GDP[Golgi] + KLMA 60191 M8 GNG G1[Golgi] in the Golgi. KLMA 60191 M8 GLNG Golgi N linked glycosylation I sec Och1p complex, no gene assigned.
- 6 GDP-alpha-D-mannose[Golgi] + KLMA 60191 M8 GNG G1[Golgi] → 6 GDP[Golgi] + KLMA 60191 M8 GNG G2[Golgi] in the Golgi. KLMA 60191 M8 GLNG Golgi N linked glycosylation II sec MPOLI complex, no gene assigned.
- 46.8 GDP-alpha-D-mannose[Golgi] + KLMA 60191 M8 GNG G2[Golgi] → 46.8 GDP[Golgi] + KLMA 60191 M8 GNG G3[Golgi] in the Golgi. KLMA 60191 M8 GLNG Golgi N linked glycosylation III sec MPoLII complex, no gene assigned.
- 6 GDP-alpha-D-mannose[Golgi] + KLMA 60191 M8 GNG G3[Golgi] → 6 GDP[Golgi] + KLMA 60191 M8 GNG G4[Golgi] in the Golgi. KLMA 60191 M8 GLNG Golgi N linked glycosylation II sec Mnn1p Mnn2p Mnn5p complex, no gene assigned.
- KLMA 60191 M8 GNG G4[Golgi] → KLMA 60191 M8 GNG G4 mature[Golgi] in the Golgi. KLMA_60191_M8_GNG_G4 Mature, no gene assigned.
- KLMA_60191_mature → KLMA_60191_folding in the endoplasmic reticulum. KLMA_60191_M8_GNG_G4_mature_GLER3_final demand, no gene assigned.
- KLMA_60272_OG_M1_M9_misf → KLMA_60272_OG_M1_M9_misf_G1 in the endoplasmic reticulum. KLMA 60272 OG M1 M9 ERAD2B, no gene assigned.
- KLMA_60272_OG_M1_M9_misf_G3 → KLMA_60272_OG_M1_M9_misf_G4 in the endoplasmic reticulum. KLMA 60272 OG M1 M9 GPImisfoldII, no gene assigned.
- KLMA_60272_OG_M1_M9_misf_G4 → KLMA_60272_OG_M1_M9_misf_G5 in the endoplasmic reticulum. KLMA_60272_OG_M1_M9_Survaliancecplx formation of misfoled protein_Yos9p_Hrd3p_Hrd1p_Usa1p_Der1p, no gene assigned.
- KLMA 60272 misfolding → KLMA 60272 subunit in the cytoplasm. KLMA_60272_degradation_misfolding_c, no gene assigned.
- 884 ATP + 884 H2O + KLMA 60272 subunit → 884 H+ + 884 ADP + 884 phosphate + 39 L-glycine + 60 L-serine + 44 L-glutamate + 13 L-glutamine + 63 L-aspartate + 25 L-alanine + 25 L-asparagine + 26 L-arginine + 40 L-threonine + 7 L-cysteine + 9 L-tryptophan + 14 L-methionine + 63 L-leucine + 37 L-valine + 46 L-isoleucine + 64 L-lysine + 27 L-proline + 18 L-histidine + 28 L-phenylalanine + 33 L-tyrosine in the cytoplasm. r_KLMA_60272_subunit_degradation, no gene assigned.
- KLMA_60272_OG_M1_M9_misf → KLMA_60272_OG_M1_M9_misf2 in the endoplasmic reticulum. KLMA 60272 OG M1 M9 cycle accumulation, no gene assigned.
- 2 GDP-alpha-D-mannose[Golgi] + KLMA 60272 OG M1 M8[Golgi] → 2 GDP[Golgi] + KLMA 60272 OG M1 M8 GNG G1[Golgi] in the Golgi. KLMA 60272 OG M1 M8 GLNG Golgi N linked glycosylation I sec Och1p complex, no gene assigned.
- 2 GDP-alpha-D-mannose[Golgi] + KLMA 60272 OG M1 M8 GNG G1[Golgi] → 2 GDP[Golgi] + KLMA 60272 OG M1 M8 GNG G2[Golgi] in the Golgi. KLMA 60272 OG M1 M8 GLNG Golgi N linked glycosylation II sec MPOLI complex, no gene assigned.
- 15.6 GDP-alpha-D-mannose[Golgi] + KLMA 60272 OG M1 M8 GNG G2[Golgi] → 15.6 GDP[Golgi] + KLMA 60272 OG M1 M8 GNG G3[Golgi] in the Golgi. KLMA 60272 OG M1 M8 GLNG Golgi N linked glycosylation III sec MPoLII complex, no gene assigned.
- 2 GDP-alpha-D-mannose[Golgi] + KLMA 60272 OG M1 M8 GNG G3[Golgi] → 2 GDP[Golgi] + KLMA 60272 OG M1 M8 GNG G4[Golgi] in the Golgi. KLMA 60272 OG M1 M8 GLNG Golgi N linked glycosylation II sec Mnn1p Mnn2p Mnn5p complex, no gene assigned.
- 3 GDP-alpha-D-mannose[Golgi] + KLMA 60272 OG M1 M8 GNG G4[Golgi] → 3 GDP[Golgi] + KLMA 60272 OG M1 M8 GNG G4 GOG G1[Golgi] in the Golgi. KLMA 60272 OG M1 M8 GNG G4 GLOG Golgi O linked manosylation I sec Kre2p ktr1p ktr3p complex, no gene assigned.
- 2 GDP-alpha-D-mannose[Golgi] + KLMA 60272 OG M1 M8 GNG G4 GOG G1[Golgi] → 2 GDP[Golgi] + KLMA 60272 OG M1 M8 GNG G4 GOG G2[Golgi] in the Golgi. KLMA 60272 OG M1 M8 GNG G4 GLOG Golgi O linked manosylation II sec Mnn1p complex, no gene assigned.
- KLMA 60272 OG M1 M8 GNG G4 GOG G2[Golgi] → KLMA 60272 OG M1 M8 GNG G4 GOG G2 mature[Golgi] in the Golgi. KLMA_60272_OG_M1_M8_GNG_G4_GOG_G2 Mature, no gene assigned.
- KLMA 60272 OG M1 M8 GNG G4 GOG G2 mature[Golgi] → KLMA 60272 folding[Golgi] in the Golgi. KLMA 60272 OG M1 M8 GNG G4 GOG G2 mature transportFromGolgiToOthercompartment, no gene assigned.
- KLMA_60296_M9_misf → KLMA_60296_M9_misf_G1 in the endoplasmic reticulum. KLMA 60296 M9 ERAD2B, no gene assigned.
- KLMA_60296_M9_misf_G3 → KLMA_60296_M9_misf_G4 in the endoplasmic reticulum. KLMA 60296 M9 GPImisfoldII, no gene assigned.
- KLMA_60296_M9_misf_G4 → KLMA_60296_M9_misf_G5 in the endoplasmic reticulum. KLMA 60296 M9 sec Cue1p Ubc6p Ubc7p Hrd1p Hrd3p Der1p complex, no gene assigned.
- KLMA_60296_M9_misf_G4 → KLMA_60296_M9_misf_G5 in the endoplasmic reticulum. KLMA 60296 M9 ERADM2 sec Cue1p Ubc6p Ubc7p Doa10p complex, no gene assigned.
- KLMA 60296 misfolding → KLMA 60296 subunit in the cytoplasm. KLMA_60296_degradation_misfolding_c, no gene assigned.
- 1240 ATP + 1240 H2O + KLMA 60296 subunit → 1240 H+ + 1240 ADP + 1240 phosphate + 35 L-glycine + 98 L-serine + 26 L-glutamate + 22 L-glutamine + 51 L-aspartate + 45 L-alanine + 63 L-asparagine + 42 L-arginine + 63 L-threonine + 10 L-cysteine + 15 L-tryptophan + 19 L-methionine + 116 L-leucine + 44 L-valine + 91 L-isoleucine + 40 L-lysine + 42 L-proline + 21 L-histidine + 72 L-phenylalanine + 40 L-tyrosine in the cytoplasm. r_KLMA_60296_subunit_degradation, no gene assigned.
- KLMA_60296_M9_misf → KLMA_60296_M9_misf2 in the endoplasmic reticulum. KLMA 60296 M9 cycle accumulation, no gene assigned.
- 4 GDP-alpha-D-mannose[Golgi] + KLMA 60296 M8[Golgi] → 4 GDP[Golgi] + KLMA 60296 M8 GNG G1[Golgi] in the Golgi. KLMA 60296 M8 GLNG Golgi N linked glycosylation I sec Och1p complex, no gene assigned.
- 4 GDP-alpha-D-mannose[Golgi] + KLMA 60296 M8 GNG G1[Golgi] → 4 GDP[Golgi] + KLMA 60296 M8 GNG G2[Golgi] in the Golgi. KLMA 60296 M8 GLNG Golgi N linked glycosylation II sec MPOLI complex, no gene assigned.
- 31.2 GDP-alpha-D-mannose[Golgi] + KLMA 60296 M8 GNG G2[Golgi] → 31.2 GDP[Golgi] + KLMA 60296 M8 GNG G3[Golgi] in the Golgi. KLMA 60296 M8 GLNG Golgi N linked glycosylation III sec MPoLII complex, no gene assigned.
- 4 GDP-alpha-D-mannose[Golgi] + KLMA 60296 M8 GNG G3[Golgi] → 4 GDP[Golgi] + KLMA 60296 M8 GNG G4[Golgi] in the Golgi. KLMA 60296 M8 GLNG Golgi N linked glycosylation II sec Mnn1p Mnn2p Mnn5p complex, no gene assigned.
- KLMA 60296 M8 GNG G4[Golgi] → KLMA 60296 M8 GNG G4 mature[Golgi] in the Golgi. KLMA_60296_M8_GNG_G4 Mature, no gene assigned.
- KLMA_60372_misf → KLMA_60372_misf_G1 in the endoplasmic reticulum. KLMA_60372_ERAD2B, no gene assigned.
- KLMA_60372_misf_G1 → KLMA_60372_misf_G2 in the endoplasmic reticulum. KLMA_60372_ER no real function3, no gene assigned.
- KLMA_60372_misf_G2 → KLMA_60372_misf_G3 in the endoplasmic reticulum. KLMA_60372_ER no real function4, no gene assigned.
- KLMA_60372_misf_G3 → KLMA_60372_misf_G4 in the endoplasmic reticulum. KLMA 60372 GPImisfoldII, no gene assigned.
- KLMA_60372_misf_G4 → KLMA_60372_misf_G5 in the endoplasmic reticulum. KLMA_60372_Survaliancecplx formation of misfoled protein_Yos9p_Hrd3p_Hrd1p_Usa1p_Der1p, no gene assigned.
- KLMA 60372 misf G6 → KLMA 60372 misfolding in the cytoplasm. KLMA 60372 ERAD sec Dsk2p Rad23p Uba1p complex, no gene assigned.
- KLMA 60372 misfolding → KLMA 60372 subunit in the cytoplasm. KLMA_60372_degradation_misfolding_c, no gene assigned.
- 1172 ATP + 1172 H2O + KLMA 60372 subunit → 1172 H+ + 1172 ADP + 1172 phosphate + 18 L-glycine + 73 L-serine + 78 L-glutamate + 31 L-glutamine + 74 L-aspartate + 34 L-alanine + 57 L-asparagine + 23 L-arginine + 44 L-threonine + 14 L-cysteine + 4 L-tryptophan + 17 L-methionine + 112 L-leucine + 48 L-valine + 74 L-isoleucine + 90 L-lysine + 33 L-proline + 14 L-histidine + 36 L-phenylalanine + 29 L-tyrosine in the cytoplasm. r_KLMA_60372_subunit_degradation, no gene assigned.
- KLMA_60372_misf → KLMA_60372_misf2 in the endoplasmic reticulum. KLMA_60372_cycle_accumulation, no gene assigned.
- KLMA_60372[Golgi] → KLMA 60372 mature[Golgi] in the Golgi. KLMA_60372 Mature, no gene assigned.
- KLMA 60372 mature[Golgi] → KLMA 60372 folding[Golgi] in the Golgi. KLMA 60372 mature transportFromGolgiToOthercompartment, no gene assigned.
- KLMA 30071 folding [cytoplasm] + KLMA_80235_folding [cell envelope] + KLMA 60505 folding[Golgi] [Golgi] + KLMA 30340 folding [cytoplasm] + KLMA 20264 folding [cytoplasm] + KLMA 30180 folding [cytoplasm] + KLMA 10480 folding [cytoplasm] + KLMA 30206 folding [cytoplasm] + KLMA 60342 folding [cytoplasm] + KLMA 60372 folding[Golgi] [Golgi] → sec Apl6p Aps3p Apm3p Apl5p Vam3p Clc1p Chc1p Arf1p Swa2p Vps1p complex [cytoplasm]. sec_Apl6p_Aps3p_Apm3p_Apl5p_Vam3p_Clc1p_Chc1p_Arf1p_Swa2p_Vps1p_complex_formation, no gene assigned.
- KLMA_60380_misf → KLMA_60380_misf_G1 in the endoplasmic reticulum. KLMA_60380_ERAD2B, no gene assigned.
- KLMA_60380_misf_G1 → KLMA_60380_misf_G2 in the endoplasmic reticulum. KLMA_60380_ER no real function3, no gene assigned.
- KLMA_60380_misf_G2 → KLMA_60380_misf_G3 in the endoplasmic reticulum. KLMA_60380_ER no real function4, no gene assigned.
- KLMA_60380_misf_G3 → KLMA_60380_misf_G4 in the endoplasmic reticulum. KLMA 60380 GPImisfoldII, no gene assigned.
- KLMA_60380_misf_G4 → KLMA_60380_misf_G5 in the endoplasmic reticulum. KLMA_60380_Survaliancecplx formation of misfoled protein_Yos9p_Hrd3p_Hrd1p_Usa1p_Der1p, no gene assigned.
- KLMA 60380 misf G6 → KLMA 60380 misfolding in the cytoplasm. KLMA 60380 ERAD sec Dsk2p Rad23p Uba1p complex, no gene assigned.
- KLMA 60380 misfolding → KLMA 60380 subunit in the cytoplasm. KLMA_60380_degradation_misfolding_c, no gene assigned.
- 247 ATP + 247 H2O + KLMA 60380 subunit → 247 H+ + 247 ADP + 247 phosphate + 12 L-glycine + 19 L-serine + 9 L-glutamate + 7 L-glutamine + 9 L-aspartate + 10 L-alanine + 16 L-asparagine + 6 L-arginine + 9 L-threonine + L-cysteine + L-tryptophan + 9 L-methionine + 16 L-leucine + 13 L-valine + 15 L-isoleucine + 9 L-lysine + 7 L-proline + 3 L-histidine + 12 L-phenylalanine + 8 L-tyrosine in the cytoplasm. r_KLMA_60380_subunit_degradation, no gene assigned.
- KLMA_60380_misf → KLMA_60380_misf2 in the endoplasmic reticulum. KLMA_60380_cycle_accumulation, no gene assigned.
- KLMA_60380[Golgi] → KLMA 60380 mature[Golgi] in the Golgi. KLMA_60380 Mature, no gene assigned.
- KLMA_60380_mature → KLMA_60380_folding in the endoplasmic reticulum. KLMA_60380_mature_GLER3_final demand, no gene assigned.
- KLMA_60505_misf → KLMA_60505_misf_G1 in the endoplasmic reticulum. KLMA_60505_ERAD2B, no gene assigned.
- KLMA_60505_misf_G1 → KLMA_60505_misf_G2 in the endoplasmic reticulum. KLMA_60505_ER no real function3, no gene assigned.
- KLMA_60505_misf_G2 → KLMA_60505_misf_G3 in the endoplasmic reticulum. KLMA_60505_ER no real function4, no gene assigned.
- KLMA_60505_misf_G3 → KLMA_60505_misf_G4 in the endoplasmic reticulum. KLMA 60505 GPImisfoldII, no gene assigned.
- KLMA_60505_misf_G4 → KLMA_60505_misf_G5 in the endoplasmic reticulum. KLMA_60505_Survaliancecplx formation of misfoled protein_Yos9p_Hrd3p_Hrd1p_Usa1p_Der1p, no gene assigned.
- KLMA 60505 misf G6 → KLMA 60505 misfolding in the cytoplasm. KLMA 60505 ERAD sec Dsk2p Rad23p Uba1p complex, no gene assigned.
- KLMA 60505 misfolding → KLMA 60505 subunit in the cytoplasm. KLMA_60505_degradation_misfolding_c, no gene assigned.
- 235 ATP + 235 H2O + KLMA 60505 subunit → 235 H+ + 235 ADP + 235 phosphate + 14 L-glycine + 9 L-serine + 15 L-glutamate + 6 L-glutamine + 7 L-aspartate + 11 L-alanine + 9 L-asparagine + 11 L-arginine + 13 L-threonine + L-cysteine + 4 L-tryptophan + 6 L-methionine + 19 L-leucine + 14 L-valine + 12 L-isoleucine + 10 L-lysine + 5 L-proline + 3 L-histidine + 8 L-phenylalanine + 5 L-tyrosine in the cytoplasm. r_KLMA_60505_subunit_degradation, no gene assigned.
- KLMA_60505_misf → KLMA_60505_misf2 in the endoplasmic reticulum. KLMA_60505_cycle_accumulation, no gene assigned.
- KLMA_60505[Golgi] → KLMA 60505 mature[Golgi] in the Golgi. KLMA_60505 Mature, no gene assigned.
- KLMA 60505 mature[Golgi] → KLMA 60505 folding[Golgi] in the Golgi. KLMA 60505 mature transportFromGolgiToOthercompartment, no gene assigned.
- KLMA 60505 folding[Golgi] [Golgi] + KLMA 10729 folding [cytoplasm] + KLMA_10441_folding [cell envelope] + KLMA_70091_folding [endoplasmic reticulum membrane] + KLMA 60523 folding [cytoplasm] + 2 KLMA 30484 folding [cytoplasm] + KLMA 30519 folding [cytoplasm] + KLMA 40560 folding [cytoplasm] + KLMA 70400 folding [cytoplasm] + KLMA 60410 folding [cytoplasm] + KLMA 40330 folding [cytoplasm] → sec_Arf1p_Gea1p_Gea2p_Rer1p_Erd2p_Cop1p_Sec26p_Sec27p_Sec21p_Ret2p_Sec28p_Ret3p_complex[Golgi membrane] [Golgi membrane]. sec_Arf1p_Gea1p_Gea2p_Rer1p_Erd2p_Cop1p_Sec26p_Sec27p_Sec21p_Ret2p_Sec28p_Ret3p_complex_formation, no gene assigned.
- KLMA_70031_misf → KLMA_70031_misf_G1 in the endoplasmic reticulum. KLMA_70031_ERAD2B, no gene assigned.
- KLMA_70031_misf_G1 → KLMA_70031_misf_G2 in the endoplasmic reticulum. KLMA_70031_ER no real function3, no gene assigned.
- KLMA_70031_misf_G2 → KLMA_70031_misf_G3 in the endoplasmic reticulum. KLMA_70031_ER no real function4, no gene assigned.
- KLMA_70031_misf_G3 → KLMA_70031_misf_G4 in the endoplasmic reticulum. KLMA 70031 GPImisfoldII, no gene assigned.
- KLMA_70031_misf_G4 → KLMA_70031_misf_G5 in the endoplasmic reticulum. KLMA_70031_Survaliancecplx formation of misfoled protein_Yos9p_Hrd3p_Hrd1p_Usa1p_Der1p, no gene assigned.
- KLMA 70031 misf G6 → KLMA 70031 misfolding in the cytoplasm. KLMA 70031 ERAD sec Dsk2p Rad23p Uba1p complex, no gene assigned.
- KLMA 70031 misfolding → KLMA 70031 subunit in the cytoplasm. KLMA_70031_degradation_misfolding_c, no gene assigned.
- 299 ATP + 299 H2O + KLMA 70031 subunit → 299 H+ + 299 ADP + 299 phosphate + 10 L-glycine + 18 L-serine + 18 L-glutamate + 18 L-glutamine + 15 L-aspartate + 11 L-alanine + 11 L-asparagine + 11 L-arginine + 17 L-threonine + L-tryptophan + 7 L-methionine + 28 L-leucine + 7 L-valine + 20 L-isoleucine + 20 L-lysine + 2 L-proline + 3 L-histidine + 7 L-phenylalanine + 7 L-tyrosine in the cytoplasm. r_KLMA_70031_subunit_degradation, no gene assigned.
- KLMA_70031_misf → KLMA_70031_misf2 in the endoplasmic reticulum. KLMA_70031_cycle_accumulation, no gene assigned.
- KLMA_70031[Golgi] → KLMA 70031 mature[Golgi] in the Golgi. KLMA_70031 Mature, no gene assigned.
- KLMA_70049_M9_misf → KLMA_70049_M9_misf_G1 in the endoplasmic reticulum. KLMA 70049 M9 ERAD2B, no gene assigned.
- KLMA_70049_M9_misf_G3 → KLMA_70049_M9_misf_G4 in the endoplasmic reticulum. KLMA 70049 M9 GPImisfoldII, no gene assigned.
- KLMA_70049_M9_misf_G4 → KLMA_70049_M9_misf_G5 in the endoplasmic reticulum. KLMA 70049 M9 sec Cue1p Ubc6p Ubc7p Hrd1p Hrd3p Der1p complex, no gene assigned.
- KLMA_70049_M9_misf_G4 → KLMA_70049_M9_misf_G5 in the endoplasmic reticulum. KLMA 70049 M9 ERADM2 sec Cue1p Ubc6p Ubc7p Doa10p complex, no gene assigned.
- KLMA 70049 misfolding → KLMA 70049 subunit in the cytoplasm. KLMA_70049_degradation_misfolding_c, no gene assigned.
- 221 ATP + 221 H2O + KLMA 70049 subunit → 221 H+ + 221 ADP + 221 phosphate + 5 L-glycine + 15 L-serine + 10 L-glutamate + 6 L-glutamine + 10 L-aspartate + 15 L-alanine + 11 L-asparagine + 6 L-arginine + 12 L-threonine + 7 L-tryptophan + L-methionine + 14 L-leucine + 9 L-valine + 15 L-isoleucine + 17 L-lysine + 6 L-proline + 8 L-phenylalanine + 4 L-tyrosine in the cytoplasm. r_KLMA_70049_subunit_degradation, no gene assigned.
- KLMA_70049_M9_misf → KLMA_70049_M9_misf2 in the endoplasmic reticulum. KLMA 70049 M9 cycle accumulation, no gene assigned.
- GDP-alpha-D-mannose[Golgi] + KLMA 70049 M8[Golgi] → GDP[Golgi] + KLMA 70049 M8 GNG G1[Golgi] in the Golgi. KLMA 70049 M8 GLNG Golgi N linked glycosylation I sec Och1p complex, no gene assigned.
- GDP-alpha-D-mannose[Golgi] + KLMA 70049 M8 GNG G1[Golgi] → GDP[Golgi] + KLMA 70049 M8 GNG G2[Golgi] in the Golgi. KLMA 70049 M8 GLNG Golgi N linked glycosylation II sec MPOLI complex, no gene assigned.
- 7.8 GDP-alpha-D-mannose[Golgi] + KLMA 70049 M8 GNG G2[Golgi] → 7.8 GDP[Golgi] + KLMA 70049 M8 GNG G3[Golgi] in the Golgi. KLMA 70049 M8 GLNG Golgi N linked glycosylation III sec MPoLII complex, no gene assigned.
- GDP-alpha-D-mannose[Golgi] + KLMA 70049 M8 GNG G3[Golgi] → GDP[Golgi] + KLMA 70049 M8 GNG G4[Golgi] in the Golgi. KLMA 70049 M8 GLNG Golgi N linked glycosylation II sec Mnn1p Mnn2p Mnn5p complex, no gene assigned.
- KLMA 70049 M8 GNG G4[Golgi] → KLMA 70049 M8 GNG G4 mature[Golgi] in the Golgi. KLMA_70049_M8_GNG_G4 Mature, no gene assigned.
- KLMA 70054 peptide → KLMA 70054 folding in the vacuole. KLMA_70054 folding into v, no gene assigned.
- KLMA 70054 folding → KLMA 70054 misfolding in the vacuole. KLMA_70054 Misfolding, no gene assigned.
- KLMA 70054 misfolding → KLMA 70054 subunit in the vacuole. KLMA_70054 Misfolding, no gene assigned.
- KLMA_70091_misf → KLMA_70091_misf_G1 in the endoplasmic reticulum. KLMA_70091_ERAD2B, no gene assigned.
- KLMA_70091_misf_G1 → KLMA_70091_misf_G2 in the endoplasmic reticulum. KLMA_70091_ER no real function3, no gene assigned.
- KLMA_70091_misf_G2 → KLMA_70091_misf_G3 in the endoplasmic reticulum. KLMA_70091_ER no real function4, no gene assigned.
- KLMA_70091_misf_G3 → KLMA_70091_misf_G4 in the endoplasmic reticulum. KLMA 70091 GPImisfoldII, no gene assigned.
- KLMA_70091_misf_G4 → KLMA_70091_misf_G5 in the endoplasmic reticulum. KLMA 70091 sec Cue1p Ubc6p Ubc7p Hrd1p Hrd3p Der1p complex, no gene assigned.
- KLMA_70091_misf_G4 → KLMA_70091_misf_G5 in the endoplasmic reticulum. KLMA_70091_ERADM2_sec_Cue1p_Ubc6p_Ubc7p_Doa10p_complex, no gene assigned.
- KLMA 70091 misf G6 → KLMA 70091 misfolding in the cytoplasm. KLMA 70091 ERAD sec Dsk2p Rad23p Uba1p complex, no gene assigned.
- KLMA 70091 misfolding → KLMA 70091 subunit in the cytoplasm. KLMA_70091_degradation_misfolding_c, no gene assigned.
- 257 ATP + 257 H2O + KLMA 70091 subunit → 257 H+ + 257 ADP + 257 phosphate + 8 L-glycine + 14 L-serine + 3 L-glutamate + 11 L-glutamine + 6 L-aspartate + 7 L-alanine + 7 L-asparagine + 7 L-arginine + 13 L-threonine + 2 L-cysteine + 5 L-tryptophan + 6 L-methionine + 23 L-leucine + 12 L-valine + 20 L-isoleucine + 13 L-lysine + 6 L-proline + L-histidine + 18 L-phenylalanine + 17 L-tyrosine in the cytoplasm. r_KLMA_70091_subunit_degradation, no gene assigned.
- KLMA_70091_misf → KLMA_70091_misf2 in the endoplasmic reticulum. KLMA_70091_cycle_accumulation, no gene assigned.
- KLMA_70091[Golgi] → KLMA 70091 mature[Golgi] in the Golgi. KLMA_70091 Mature, no gene assigned.
- KLMA_70106_misf → KLMA_70106_misf_G1 in the endoplasmic reticulum. KLMA_70106_ERAD2B, no gene assigned.
- KLMA_70106_misf_G1 → KLMA_70106_misf_G2 in the endoplasmic reticulum. KLMA_70106_ER no real function3, no gene assigned.
- KLMA_70106_misf_G2 → KLMA_70106_misf_G3 in the endoplasmic reticulum. KLMA_70106_ER no real function4, no gene assigned.
- KLMA_70106_misf_G3 → KLMA_70106_misf_G4 in the endoplasmic reticulum. KLMA 70106 GPImisfoldII, no gene assigned.
- KLMA_70106_misf_G4 → KLMA_70106_misf_G5 in the endoplasmic reticulum. KLMA_70106_Survaliancecplx formation of misfoled protein_Yos9p_Hrd3p_Hrd1p_Usa1p_Der1p, no gene assigned.
- KLMA 70106 misf G6 → KLMA 70106 misfolding in the cytoplasm. KLMA 70106 ERAD sec Dsk2p Rad23p Uba1p complex, no gene assigned.
- KLMA 70106 misfolding → KLMA 70106 subunit in the cytoplasm. KLMA_70106_degradation_misfolding_c, no gene assigned.